MegaModel for ASV00239;seqs=120783;samples=1230 from 2 members (ModelSEED/MicrobiomeNotebooks): Aminosugar metabolism
Organism: an organism or community that the file does not name
3 reactions and 4 genes.
The model file names no subsystems; reactions are grouped by the subsystem or pathway that their identifiers have in BiGG, VMH, KEGG or MetaCyc, so a group may be only a fragment of its pathway.

1. beta-1,4-N-acetylmannosaminyltransferase, EC 2.4.1.187
   UDP-N-acetyl-D-mannosamine + Undecaprenyl diphospho N-acetyl-glucosamine ⇌ N-Acetyl-beta-D-mannosaminyl-1,4-N-acetyl-D- glucosaminyldiphosphoundecaprenol + H+ + UDP  (cytosol)
   Genes: A4V00_RS06890

2. UDP-N-acetyl-D-glucosamine 2-epimerase (Hydrolysis), EC 3.2.1.183, 5.1.3.14, 5.1.3.7
   H2O + UDP-N-acetyl-alpha-D-glucosamine(2-) ⇌ N-acetyl-D-mannosamine + H+ + UDP  (cytosol)
   Genes: A4V00_RS06895

3. UDP-N-acetylglucosamine 1-carboxyvinyltransferase (EC 2.5.1.7)
   Phosphoenolpyruvate + UDP-N-acetyl-alpha-D-glucosamine(2-) ⇌ UDP-N-acetyl-3-O-(1-carboxyvinyl)-D-glucosamine + phosphate  (cytosol)
   Genes: A4V00_RS14880 or A4V00_RS04840